Cardiolipin Biosynthesis CL(18:2(9Z,12Z)/16:0/20:3(11Z,14Z,17Z)/16:1(9Z)) (SMP0216939)

Organism: Homo sapiens
Category: Metabolite Pathway / Metabolic

Description:
Cardiolipin (CL) is an important component of the inner mitochondrial membrane where it constitutes about 20% of the total lipid composition. It is essential for the optimal function of numerous enzymes that are involved in mitochondrial energy metabolism (Wikipedia). Cardiolipin biosynthesis occurs mainly in the mitochondria, but there also exists an alternative synthesis route for CDP-diacylglycerol that takes place in the endoplasmic reticulum. This second route may supplement this pathway. All membrane-localized enzymes are coloured dark green in the image. First, dihydroxyacetone phosphate (or glycerone phosphate) from glycolysis is used by the cytosolic enzyme glycerol-3-phosphate dehydrogenase [NAD(+)] to synthesize sn-glycerol 3-phosphate. Second, the mitochondrial outer membrane enzyme glycerol-3-phosphate acyltransferase esterifies an acyl-group to the sn-1 position of sn-glycerol 3-phosphate to form 1-acyl-sn-glycerol 3-phosphate (lysophosphatidic acid or LPA). Third, the enzyme 1-acyl-sn-glycerol-3-phosphate acyltransferase converts LPA into phosphatidic acid (PA or 1,2-diacyl-sn-glycerol 3-phosphate) by esterifying an acyl-group to the sn-2 position of the glycerol backbone. PA is then transferred to the inner mitochondrial membrane to continue cardiolipin synthesis. Fourth, magnesium-dependent phosphatidate cytidylyltransferase catalyzes the conversion of PA into CDP-diacylglycerol. Fifth, CDP-diacylglycerol--glycerol-3-phosphate 3-phosphatidyltransferase synthesizes phosphatidylglycerophosphate (PGP). Sixth, phosphatidylglycerophosphatase and protein-tyrosine phosphatase dephosphorylates PGP to form phosphatidylglycerol (PG). Last, cardiolipin synthase catalyzes the synthesis of cardiolipin by transferring a phosphatidyl group from a second CDP-diacylglycerol to PG. It requires a divalent metal cation cofactor.

References:
PMID 16678169, PMID 21173190, PMID 22409430, PMID 18238778, PMID 24549054, PMID 7772607, PMID 14702039, PMID 17974005